Fatty acid synthesis in Klebsiella oxytoca KCTC 1686
Subsystem of AGORA 1.03 Klebsiella oxytoca KCTC 1686, a genome-scale metabolic model of Klebsiella oxytoca KCTC 1686. It holds 129 reactions and 20 genes.

- H+ + NADH + trans-Dec-2-enoyl-[acyl-carrier protein] -> Decanoyl-ACP (n-C10:0ACP) + NAD+ in the cytosol. enoyl-[acyl-carrier-protein] reductase (NADH) (n-C10:0) (EC 2.3.1.-), encoded by g.23273.CDS.3761.
- Decanoyl-ACP (n-C10:0ACP) + H+ + Malonyl-[acyl-carrier protein] -> 3-Oxododecanoyl-[acyl-carrier protein] + acyl carrier protein + CO2 in the cytosol. 3-oxoacyl-[acyl-carrier-protein] synthase (n-C12:0) (EC 2.3.1.86), encoded by ((g.23273.CDS.26 or g.23273.CDS.3385) and g.23273.CDS.3039) or g.23273.CDS.5349.
- 3-Oxododecanoyl-[acyl-carrier protein] + H+ + NADPH <-> (R)-3-Hydroxydodecanoyl-[acyl-carrier protein] + NADP+ in the cytosol. 3-oxoacyl-[acyl-carrier-protein] reductase (n-C12:0) (EC 1.1.1.100, 2.3.1.-, 2.3.1.85), encoded by g.23273.CDS.3287 or g.23273.CDS.3619 or g.23273.CDS.2120 or g.23273.CDS.559 or g.23273.CDS.4981 or g.23273.CDS.2981 or g.23273.CDS.3570 or g.23273.CDS.4442 or g.23273.CDS.3269 or g.23273.CDS.486 or g.23273.CDS.4137.
- acyl carrier protein + ATP + laurate -> AMP + Dodecanoyl-ACP (n-C12:0ACP) + Diphosphate in the cytosol. acyl-[acyl-carrier-protein] synthetase  (n-C12:0) (EC 6.2.1.), no gene assigned.
- Dodecanoyl-ACP (n-C12:0ACP) + H+ + Malonyl-[acyl-carrier protein] -> 3-Oxotetradecanoyl-[acyl-carrier protein] + acyl carrier protein + CO2 in the cytosol. 3-oxoacyl-[acyl-carrier-protein] synthase (n-C14:0) (EC 2.3.1.86), encoded by (g.23273.CDS.3039 and (g.23273.CDS.26 or g.23273.CDS.3385)) or g.23273.CDS.5349.
- 3-Oxotetradecanoyl-[acyl-carrier protein] + H+ + NADPH <-> (R)-3-Hydroxytetradecanoyl-[acyl-carrier protein] + NADP+ in the cytosol. 3-oxoacyl-[acyl-carrier-protein] reductase (n-C14:0) (EC 1.1.1.100, 2.3.1.-, 2.3.1.85), encoded by g.23273.CDS.4137 or g.23273.CDS.486 or g.23273.CDS.3269 or g.23273.CDS.4442 or g.23273.CDS.3570 or g.23273.CDS.2981 or g.23273.CDS.559 or g.23273.CDS.4981 or g.23273.CDS.2120 or g.23273.CDS.3619 or g.23273.CDS.3287.
- acyl carrier protein + CO2 + H2O + Myristoyl-ACP (n-C14:0ACP) + 2 NADP+ -> Dodecanoyl-ACP (n-C12:0ACP) + 3 H+ + Malonyl-[acyl-carrier protein] + 2 NADPH in the cytosol. Fatty-acyl-ACP synthase (n-C14:0ACP), reversed, encoded by unknown gene.
- H+ + Malonyl-[acyl-carrier protein] + Octanoyl-ACP (n-C8:0ACP) -> 3-Oxodecanoyl-[acyl-carrier protein] + acyl carrier protein + CO2 in the cytosol. 3-oxoacyl-[acyl-carrier-protein] synthase (n-C10:0) (EC 2.3.1.86), encoded by (g.23273.CDS.3039 and (g.23273.CDS.3385 or g.23273.CDS.26)) or g.23273.CDS.5349.
- 3-Oxodecanoyl-[acyl-carrier protein] + H+ + NADPH <-> (R)-3-Hydroxydecanoyl-[acyl-carrier protein] + NADP+ in the cytosol. 3-oxoacyl-[acyl-carrier-protein] reductase (n-C10:0) (EC 1.1.1.100, 2.3.1.-, 2.3.1.85), encoded by g.23273.CDS.3269 or g.23273.CDS.4442 or g.23273.CDS.4137 or g.23273.CDS.486 or g.23273.CDS.3619 or g.23273.CDS.3287 or g.23273.CDS.2981 or g.23273.CDS.3570 or g.23273.CDS.2120 or g.23273.CDS.4981 or g.23273.CDS.559.
- 10-methyl-undecanoyl-ACP + H+ + Malonyl-[acyl-carrier protein] -> 12-methyl-3-oxo-tridecanoyl-ACP + acyl carrier protein + CO2 in the cytosol. 10-methyl-undecanoyl-ACPmalonyl-[acyl-carrier-protein] C-acyltransferase (decarboxylating), encoded by (g.23273.CDS.3385 or g.23273.CDS.26) and g.23273.CDS.3039.
- 12-methyl-3-oxo-tridecanoyl-ACP + H+ + NADPH <-> 12-methyl-3-hydroxy-tridecanoyl-ACP + NADP+ in the cytosol. 12-methyl-3-oxo-tridecanoyl-ACPNADP+ oxidoreductase, encoded by g.23273.CDS.4442 or g.23273.CDS.3269 or g.23273.CDS.486 or g.23273.CDS.4137 or g.23273.CDS.3287 or g.23273.CDS.3619 or g.23273.CDS.2120 or g.23273.CDS.4981 or g.23273.CDS.559 or g.23273.CDS.2981 or g.23273.CDS.3570.
- 10-methyl-dodecanoyl-ACP + H+ + Malonyl-[acyl-carrier protein] -> 12-methyl-3-oxo-tetra-decanoyl-ACP + acyl carrier protein + CO2 in the cytosol. 10-methyl-dodecanoyl-ACPmalonyl-[acyl-carrier-protein] C-acyltransferase (decarboxylating), encoded by (g.23273.CDS.3385 or g.23273.CDS.26) and g.23273.CDS.3039.
- 12-methyl-3-oxo-tetra-decanoyl-ACP + H+ + NADPH <-> 12-methyl-3-hydroxy-tetra-decanoyl-ACP + NADP+ in the cytosol. 12-methyl-3-oxo-tetra-decanoyl-ACPNADP+ oxidoreductase, encoded by g.23273.CDS.3269 or g.23273.CDS.4442 or g.23273.CDS.4137 or g.23273.CDS.486 or g.23273.CDS.3619 or g.23273.CDS.3287 or g.23273.CDS.3570 or g.23273.CDS.2981 or g.23273.CDS.559 or g.23273.CDS.4981 or g.23273.CDS.2120.
- 12-methyl-3-hydroxy-tetra-decanoyl-ACP -> 12-methyl-trans-tetra-dec-2-enoyl-ACP + H2O in the cytosol. 12-methyl-3-hydroxy-tetra-decanoyl-ACP hydro-lyase, encoded by unknown gene.
- 12-methyl-trans-tetra-dec-2-enoyl-ACP + H+ + NADH -> 12-methyl-tetra-decanoyl-ACP + NAD+ in the cytosol. 12-methyl-trans-tetra-dec-2-enoyl-ACPNAD+ oxidoreductase (A-specific), encoded by g.23273.CDS.3761.
- 12-methyl-tetra-decanoyl-ACP + H+ + Malonyl-[acyl-carrier protein] -> 14-methyl-3-oxo-hexa-decanoyl-ACP + acyl carrier protein + CO2 in the cytosol. 12-methyl-tetra-decanoyl-ACPmalonyl-[acyl-carrier-protein] C-acyltransferase (decarboxylating), encoded by g.23273.CDS.3039 and (g.23273.CDS.26 or g.23273.CDS.3385).
- 14-methyl-3-oxo-hexa-decanoyl-ACP + H+ + NADPH <-> 14-methyl-3-hydroxy-hexa-decanoyl-ACP + NADP+ in the cytosol. 14-methyl-3-oxo-hexa-decanoyl-ACPNADP+ oxidoreductase, encoded by g.23273.CDS.3269 or g.23273.CDS.4442 or g.23273.CDS.4137 or g.23273.CDS.486 or g.23273.CDS.3287 or g.23273.CDS.3619 or g.23273.CDS.3570 or g.23273.CDS.2981 or g.23273.CDS.2120 or g.23273.CDS.4981 or g.23273.CDS.559.
- 14-methyl-3-hydroxy-hexa-decanoyl-ACP -> 14-methyl-trans-hexa-dec-2-enoyl-ACP + H2O in the cytosol. 14-methyl-3-hydroxy-hexa-decanoyl-ACP hydro-lyase, encoded by unknown gene.
- 14-methyl-trans-hexa-dec-2-enoyl-ACP + H+ + NADH -> 14-methyl-hexa-decanoyl-ACP + NAD+ in the cytosol. 14-methyl-trans-hexa-dec-2-enoyl-ACPNAD+ oxidoreductase (A-specific), encoded by g.23273.CDS.3761.
- 11-methyl-dodecanoyl-ACP + H+ + Malonyl-[acyl-carrier protein] -> 13-methyl-3-oxo-tetra-decanoyl-ACP + acyl carrier protein + CO2 in the cytosol. 11-methyl-dodecanoyl-ACPmalonyl-[acyl-carrier-protein] C-acyltransferase (decarboxylating), encoded by (g.23273.CDS.26 or g.23273.CDS.3385) and g.23273.CDS.3039.
- 13-methyl-3-oxo-tetra-decanoyl-ACP + H+ + NADPH <-> 13-methyl-3-hydroxy-tetra-decanoyl-ACP + NADP+ in the cytosol. 13-methyl-3-oxo-tetra-decanoyl-ACPNADP+ oxidoreductase, encoded by g.23273.CDS.4137 or g.23273.CDS.486 or g.23273.CDS.3269 or g.23273.CDS.4442 or g.23273.CDS.2981 or g.23273.CDS.3570 or g.23273.CDS.2120 or g.23273.CDS.4981 or g.23273.CDS.559 or g.23273.CDS.3287 or g.23273.CDS.3619.
- 13-methyl-3-hydroxy-tetra-decanoyl-ACP -> 13-methyl-trans-tetra-dec-2-enoyl-ACP + H2O in the cytosol. 13-methyl-3-hydroxy-tetra-decanoyl-ACP hydro-lyase, encoded by unknown gene.
- 13-methyl-trans-tetra-dec-2-enoyl-ACP + H+ + NADH -> 13-methyl-tetra-decanoyl-ACP + NAD+ in the cytosol. 13-methyl-trans-tetra-dec-2-enoyl-ACPNAD+ oxidoreductase (A-specific), encoded by g.23273.CDS.3761.
- 13-methyl-tetra-decanoyl-ACP + H+ + Malonyl-[acyl-carrier protein] -> 15-methyl-3-oxo-hexa-decanoyl-ACP + acyl carrier protein + CO2 in the cytosol. 13-methyl-tetra-decanoyl-ACPmalonyl-[acyl-carrier-protein] C-acyltransferase (decarboxylating), encoded by (g.23273.CDS.26 or g.23273.CDS.3385) and g.23273.CDS.3039.
- 15-methyl-3-oxo-hexa-decanoyl-ACP + H+ + NADPH <-> 15-methyl-3-hydroxy-hexa-decanoyl-ACP + NADP+ in the cytosol. 15-methyl-3-oxo-hexa-decanoyl-ACPNADP+ oxidoreductase, encoded by g.23273.CDS.4137 or g.23273.CDS.486 or g.23273.CDS.3269 or g.23273.CDS.4442 or g.23273.CDS.3570 or g.23273.CDS.2981 or g.23273.CDS.2120 or g.23273.CDS.4981 or g.23273.CDS.559 or g.23273.CDS.3619 or g.23273.CDS.3287.
- 15-methyl-3-hydroxy-hexa-decanoyl-ACP -> 15-methyl-trans-hexa-dec-2-enoyl-ACP + H2O in the cytosol. 15-methyl-3-hydroxy-hexa-decanoyl-ACP hydro-lyase, encoded by unknown gene.
- 15-methyl-trans-hexa-dec-2-enoyl-ACP + H+ + NADH -> 15-methyl-hexa-decanoyl-ACP + NAD+ in the cytosol. 15-methyl-trans-hexa-dec-2-enoyl-ACPNAD+ oxidoreductase (A-specific), encoded by g.23273.CDS.3761.
- cis-dec-3-enoyl-[acyl-carrier protein] (n-C10:1) + H+ + Malonyl-[acyl-carrier protein] -> 3-oxo-cis-dodec-5-enoyl-[acyl-carrier protein] + acyl carrier protein + CO2 in the cytosol. 3-oxoacyl-[acyl-carrier-protein] synthase (n-C12:1) (EC 2.3.1.41), no gene assigned.
- 12-methyl-tridecanoyl-ACP + H+ + Malonyl-[acyl-carrier protein] -> 14-methyl-3-oxo-pentadecanoyl-ACP + acyl carrier protein + CO2 in the cytosol. 12-methyl-tridecanoyl-ACPmalonyl-[acyl-carrier-protein] C-acyltransferase (decarboxylating), encoded by g.23273.CDS.3039 and (g.23273.CDS.26 or g.23273.CDS.3385).
- 14-methyl-3-oxo-pentadecanoyl-ACP + H+ + NADPH <-> 14-methyl-3-hydroxy-pentadecanoyl-ACP + NADP+ in the cytosol. 14-methyl-3-oxo-pentadecanoyl-ACPNADP+ oxidoreductase, encoded by g.23273.CDS.2981 or g.23273.CDS.3570 or g.23273.CDS.559 or g.23273.CDS.4981 or g.23273.CDS.2120 or g.23273.CDS.3619 or g.23273.CDS.3287 or g.23273.CDS.4137 or g.23273.CDS.486 or g.23273.CDS.3269 or g.23273.CDS.4442.
- cis-dodec-5-enoyl-[acyl-carrier protein] (n-C12:1) + H+ + Malonyl-[acyl-carrier protein] -> 3-oxo-cis-myristol-7-eoyl-[acyl-carrier protein] + acyl carrier protein + CO2 in the cytosol. 3-oxoacyl-[acyl-carrier-protein] synthase (n-C14:1) (EC 2.3.1.41), no gene assigned.
- H+ + Malonyl-[acyl-carrier protein] + Myristoyl-ACP (n-C14:0ACP) -> 3-Oxohexadecanoyl-[acyl-carrier protein] + acyl carrier protein + CO2 in the cytosol. 3-oxoacyl-[acyl-carrier-protein] synthase (n-C16:0) (EC 2.3.1.86), encoded by ((g.23273.CDS.3385 or g.23273.CDS.26) and g.23273.CDS.3039) or g.23273.CDS.5349.
- 3-Oxohexadecanoyl-[acyl-carrier protein] + H+ + NADPH <-> R-3-hydroxypalmitoyl-[acyl-carrier protein] + NADP+ in the cytosol. 3-oxoacyl-[acyl-carrier-protein] reductase (n-C16:0) (EC 1.1.1.100, 2.3.1.-, 2.3.1.85), encoded by g.23273.CDS.3287 or g.23273.CDS.3619 or g.23273.CDS.2120 or g.23273.CDS.4981 or g.23273.CDS.559 or g.23273.CDS.2981 or g.23273.CDS.3570 or g.23273.CDS.4442 or g.23273.CDS.3269 or g.23273.CDS.486 or g.23273.CDS.4137.
- H+ + Malonyl-[acyl-carrier protein] + cis-tetradec-7-enoyl-[acyl-carrier protein] (n-C14:1) -> 3-oxo-cis-palm-9-eoyl-[acyl-carrier protein] + acyl carrier protein + CO2 in the cytosol. 3-oxoacyl-[acyl-carrier-protein] synthase (n-C16:1) (EC 2.3.1.41), no gene assigned.
- H+ + Malonyl-[acyl-carrier protein] + Palmitoyl-ACP (n-C16:0ACP) -> 3-Oxooctadecanoyl-[acyl-carrier protein] + acyl carrier protein + CO2 in the cytosol. 3-oxoacyl-[acyl-carrier-protein] synthase (n-C18:0) (EC 2.3.1.41), encoded by g.23273.CDS.3039 and (g.23273.CDS.26 or g.23273.CDS.3385).
- 3-Oxooctadecanoyl-[acyl-carrier protein] + H+ + NADPH <-> (R)-3-Hydroxyoctadecanoyl-[acyl-carrier protein] + NADP+ in the cytosol. 3-oxoacyl-[acyl-carrier-protein] reductase (n-C18:0) (EC 1.1.1.100), encoded by g.23273.CDS.2981 or g.23273.CDS.3570 or g.23273.CDS.2120 or g.23273.CDS.4981 or g.23273.CDS.559 or g.23273.CDS.3287 or g.23273.CDS.3619 or g.23273.CDS.4137 or g.23273.CDS.486 or g.23273.CDS.3269 or g.23273.CDS.4442.
- H+ + cis-hexadec-9-enoyl-[acyl-carrier protein] (n-C16:1) + Malonyl-[acyl-carrier protein] -> 3-oxo-cis-vacc-11-enoyl-[acyl-carrier protein] + acyl carrier protein + CO2 in the cytosol. 3-oxoacyl-[acyl-carrier-protein] synthase (n-C18:1) (EC 2.3.1.179), no gene assigned.
- 2-methylpropionyl-ACP,isobutyryl-ACP + H+ + Malonyl-[acyl-carrier protein] -> 4-methyl-3-oxo-pentanoyl-ACP + acyl carrier protein + CO2 in the cytosol. 2-methylpropionyl-ACPmalonyl-[acyl-carrier-protein] C-acyltransferase (decarboxylating), encoded by (g.23273.CDS.3385 or g.23273.CDS.26) and g.23273.CDS.3039.
- 4-methyl-3-oxo-pentanoyl-ACP + H+ + NADPH <-> 4-methyl-3-hydroxy-pentanoyl-ACP + NADP+ in the cytosol. 4-methyl-3-oxo-pentanoyl-ACPNADP+ oxidoreductase, encoded by g.23273.CDS.4442 or g.23273.CDS.3269 or g.23273.CDS.486 or g.23273.CDS.4137 or g.23273.CDS.3619 or g.23273.CDS.3287 or g.23273.CDS.559 or g.23273.CDS.4981 or g.23273.CDS.2120 or g.23273.CDS.3570 or g.23273.CDS.2981.
- 3-methylbutanoyl-ACP,isovaleryl-ACP + H+ + Malonyl-[acyl-carrier protein] -> 5-methyl-3-oxo-hexanoyl-ACP + acyl carrier protein + CO2 in the cytosol. 3-methylbutanoyl-ACPmalonyl-[acyl-carrier-protein] C-acyltransferase (decarboxylating), encoded by (g.23273.CDS.3385 or g.23273.CDS.26) and g.23273.CDS.3039.
- 5-methyl-3-oxo-hexanoyl-ACP + H+ + NADPH <-> 5-methyl-3-hydroxy-hexanoyl-ACP + NADP+ in the cytosol. 5-methyl-3-oxo-hexanoyl-ACPNADP+ oxidoreductase, encoded by g.23273.CDS.3287 or g.23273.CDS.3619 or g.23273.CDS.3570 or g.23273.CDS.2981 or g.23273.CDS.559 or g.23273.CDS.4981 or g.23273.CDS.2120 or g.23273.CDS.3269 or g.23273.CDS.4442 or g.23273.CDS.4137 or g.23273.CDS.486.
- 5-methyl-3-hydroxy-hexanoyl-ACP -> 5-methyl-trans-hex-2-enoyl-ACP + H2O in the cytosol. 5-methyl-3-hydroxy-hexanoyl-ACP hydro-lyase, encoded by unknown gene.
- 5-methyl-trans-hex-2-enoyl-ACP + H+ + NADH -> 5-methyl-hexanoyl-ACP + NAD+ in the cytosol. 5-methyl-trans-hex-2-enoyl-ACPNAD+ oxidoreductase (A-specific), encoded by g.23273.CDS.3761.
- 5-methyl-hexanoyl-ACP + H+ + Malonyl-[acyl-carrier protein] -> 7-methyl-3-oxo-octanoyl-ACP + acyl carrier protein + CO2 in the cytosol. 5-methyl-hexanoyl-ACPmalonyl-[acyl-carrier-protein] C-acyltransferase (decarboxylating), encoded by g.23273.CDS.3039 and (g.23273.CDS.26 or g.23273.CDS.3385).
- 7-methyl-3-oxo-octanoyl-ACP + H+ + NADPH <-> 7-methyl-3-hydroxy-octanoyl-ACP + NADP+ in the cytosol. 7-methyl-3-oxo-octanoyl-ACPNADP+ oxidoreductase, encoded by g.23273.CDS.486 or g.23273.CDS.4137 or g.23273.CDS.4442 or g.23273.CDS.3269 or g.23273.CDS.2120 or g.23273.CDS.559 or g.23273.CDS.4981 or g.23273.CDS.2981 or g.23273.CDS.3570 or g.23273.CDS.3619 or g.23273.CDS.3287.
- 7-methyl-3-hydroxy-octanoyl-ACP -> 7-methyl-trans-oct-2-enoyl-ACP + H2O in the cytosol. 7-methyl-3-hydroxy-octanoyl-ACP hydro-lyase, encoded by unknown gene.
- 7-methyl-trans-oct-2-enoyl-ACP + H+ + NADH -> 7-methyl-octanoyl-ACP + NAD+ in the cytosol. 7-methyl-trans-oct-2-enoyl-ACPNAD+ oxidoreductase (A-specific), encoded by g.23273.CDS.3761.
- 7-methyl-octanoyl-ACP + H+ + Malonyl-[acyl-carrier protein] -> 9-methyl-3-oxo-decanoyl-ACP + acyl carrier protein + CO2 in the cytosol. 7-methyl-octanoyl-ACPmalonyl-[acyl-carrier-protein] C-acyltransferase (decarboxylating), encoded by (g.23273.CDS.3385 or g.23273.CDS.26) and g.23273.CDS.3039.
- 9-methyl-3-oxo-decanoyl-ACP + H+ + NADPH <-> 9-methyl-3-hydroxy-decanoyl-ACP + NADP+ in the cytosol. 9-methyl-3-oxo-decanoyl-ACPNADP+ oxidoreductase, encoded by g.23273.CDS.2120 or g.23273.CDS.559 or g.23273.CDS.4981 or g.23273.CDS.2981 or g.23273.CDS.3570 or g.23273.CDS.3287 or g.23273.CDS.3619 or g.23273.CDS.486 or g.23273.CDS.4137 or g.23273.CDS.4442 or g.23273.CDS.3269.
- 9-methyl-3-hydroxy-decanoyl-ACP -> 9-methyl-trans-dec-2-enoyl-ACP + H2O in the cytosol. 9-methyl-3-hydroxy-decanoyl-ACP hydro-lyase, encoded by unknown gene.
- 9-methyl-trans-dec-2-enoyl-ACP + H+ + NADH -> 9-methyl-decanoyl-ACP + NAD+ in the cytosol. 9-methyl-trans-dec-2-enoyl-ACPNAD+ oxidoreductase (A-specific), encoded by g.23273.CDS.3761.
- 9-methyl-decanoyl-ACP + H+ + Malonyl-[acyl-carrier protein] -> 11-methyl-3-oxo-dodecanoyl-ACP + acyl carrier protein + CO2 in the cytosol. 9-methyl-decanoyl-ACPmalonyl-[acyl-carrier-protein] C-acyltransferase (decarboxylating), encoded by (g.23273.CDS.26 or g.23273.CDS.3385) and g.23273.CDS.3039.
- 11-methyl-3-oxo-dodecanoyl-ACP + H+ + NADPH <-> 11-methyl-3-hydroxy-dodecanoyl-ACP + NADP+ in the cytosol. 11-methyl-3-oxo-dodecanoyl-ACPNADP+ oxidoreductase, encoded by g.23273.CDS.2981 or g.23273.CDS.3570 or g.23273.CDS.2120 or g.23273.CDS.4981 or g.23273.CDS.559 or g.23273.CDS.3287 or g.23273.CDS.3619 or g.23273.CDS.4137 or g.23273.CDS.486 or g.23273.CDS.3269 or g.23273.CDS.4442.
- 11-methyl-3-hydroxy-dodecanoyl-ACP -> 11-methyl-trans-dodec-2-enoyl-ACP + H2O in the cytosol. 11-methyl-3-hydroxy-dodecanoyl-ACP hydro-lyase, encoded by unknown gene.
- 11-methyl-trans-dodec-2-enoyl-ACP + H+ + NADH -> 11-methyl-dodecanoyl-ACP + NAD+ in the cytosol. 11-methyl-trans-dodec-2-enoyl-ACPNAD+ oxidoreductase (A-specific), encoded by g.23273.CDS.3761.
- 2-methylbutanoyl-ACP,2-methylbutyryl-ACP + H+ + Malonyl-[acyl-carrier protein] -> 4-methyl-3-oxo-hexanoyl-ACP + acyl carrier protein + CO2 in the cytosol. 4-methyl-3-oxo-hexanoyl-ACPmalonyl-[acyl-carrier-protein] C-acyltransferase (decarboxylating), encoded by g.23273.CDS.3039 and (g.23273.CDS.3385 or g.23273.CDS.26).
- 4-methyl-3-oxo-hexanoyl-ACP + H+ + NADPH <-> 4-methyl-3-hydroxy-hexanoyl-ACP + NADP+ in the cytosol. 4-methyl-3-oxo-hexanoyl-ACPNADP+ oxidoreductase, encoded by g.23273.CDS.3619 or g.23273.CDS.3287 or g.23273.CDS.2120 or g.23273.CDS.4981 or g.23273.CDS.559 or g.23273.CDS.2981 or g.23273.CDS.3570 or g.23273.CDS.4442 or g.23273.CDS.3269 or g.23273.CDS.486 or g.23273.CDS.4137.
- 4-methyl-3-hydroxy-hexanoyl-ACP -> 4-methyl-trans-hex-2-enoyl-ACP + H2O in the cytosol. 4-methyl-3-hydroxy-hexanoyl-ACP hydro-lyase, encoded by unknown gene.
- 4-methyl-trans-hex-2-enoyl-ACP + H+ + NADH -> 4-methyl-hexanoyl-ACP + NAD+ in the cytosol. 4-methyl-trans-hex-2-enoyl-ACPNAD+ oxidoreductase (A-specific), encoded by g.23273.CDS.3761.
- 4-methyl-hexanoyl-ACP + H+ + Malonyl-[acyl-carrier protein] -> 6-methyl-3-oxo-octanoyl-ACP + acyl carrier protein + CO2 in the cytosol. 4-methyl-hexanoyl-ACPmalonyl-[acyl-carrier-protein] C-acyltransferase (decarboxylating), encoded by (g.23273.CDS.3385 or g.23273.CDS.26) and g.23273.CDS.3039.
- 6-methyl-3-oxo-octanoyl-ACP + H+ + NADPH <-> 6-methyl-3-hydroxy-octanoyl-ACP + NADP+ in the cytosol. 6-methyl-3-oxo-octanoyl-ACPNADP+ oxidoreductase, encoded by g.23273.CDS.3287 or g.23273.CDS.3619 or g.23273.CDS.2981 or g.23273.CDS.3570 or g.23273.CDS.4981 or g.23273.CDS.559 or g.23273.CDS.2120 or g.23273.CDS.3269 or g.23273.CDS.4442 or g.23273.CDS.4137 or g.23273.CDS.486.
- 6-methyl-3-hydroxy-octanoyl-ACP -> 6-methyl-trans-oct-2-enoyl-ACP + H2O in the cytosol. 6-methyl-3-hydroxy-octanoyl-ACP hydro-lyase, encoded by unknown gene.
- 6-methyl-trans-oct-2-enoyl-ACP + H+ + NADH -> 6-methyl-octanoyl-ACP + NAD+ in the cytosol. 6-methyl-trans-oct-2-enoyl-ACPNAD+ oxidoreductase (A-specific), encoded by g.23273.CDS.3761.
- 6-methyl-octanoyl-ACP + H+ + Malonyl-[acyl-carrier protein] -> 8-methyl-3-oxo-decanoyl-ACP + acyl carrier protein + CO2 in the cytosol. 6-methyl-octanoyl-ACPmalonyl-[acyl-carrier-protein] C-acyltransferase (decarboxylating), encoded by (g.23273.CDS.26 or g.23273.CDS.3385) and g.23273.CDS.3039.
- 8-methyl-3-oxo-decanoyl-ACP + H+ + NADPH <-> 8-methyl-3-hydroxy-decanoyl-ACP + NADP+ in the cytosol. 8-methyl-3-oxo-decanoyl-ACPNADP+ oxidoreductase, encoded by g.23273.CDS.3619 or g.23273.CDS.3287 or g.23273.CDS.559 or g.23273.CDS.4981 or g.23273.CDS.2120 or g.23273.CDS.2981 or g.23273.CDS.3570 or g.23273.CDS.4442 or g.23273.CDS.3269 or g.23273.CDS.486 or g.23273.CDS.4137.
- 8-methyl-3-hydroxy-decanoyl-ACP -> 8-methyl-trans-dec-2-enoyl-ACP + H2O in the cytosol. 8-methyl-3-hydroxy-decanoyl-ACP hydro-lyase, encoded by unknown gene.
- 8-methyl-trans-dec-2-enoyl-ACP + H+ + NADH -> 8-methyl-decanoyl-ACP + NAD+ in the cytosol. 8-methyl-trans-dec-2-enoyl-ACPNAD+ oxidoreductase (A-specific), encoded by g.23273.CDS.3761.
- 8-methyl-decanoyl-ACP + H+ + Malonyl-[acyl-carrier protein] -> 10-methyl-3-oxo-dodecanoyl-ACP + acyl carrier protein + CO2 in the cytosol. 8-methyl-decanoyl-ACPmalonyl-[acyl-carrier-protein] C-acyltransferase (decarboxylating), encoded by g.23273.CDS.3039 and (g.23273.CDS.26 or g.23273.CDS.3385).
- 10-methyl-3-oxo-dodecanoyl-ACP + H+ + NADPH <-> 10-methyl-3-hydroxy-dodecanoyl-ACP + NADP+ in the cytosol. 10-methyl-3-oxo-dodecanoyl-ACPNADP+ oxidoreductase, encoded by g.23273.CDS.4137 or g.23273.CDS.486 or g.23273.CDS.3269 or g.23273.CDS.4442 or g.23273.CDS.3570 or g.23273.CDS.2981 or g.23273.CDS.4981 or g.23273.CDS.559 or g.23273.CDS.2120 or g.23273.CDS.3287 or g.23273.CDS.3619.
- 10-methyl-3-hydroxy-dodecanoyl-ACP -> 10-methyl-trans-dodec-2-enoyl-ACP + H2O in the cytosol. 10-methyl-3-hydroxy-dodecanoyl-ACP hydro-lyase, encoded by unknown gene.
- 10-methyl-trans-dodec-2-enoyl-ACP + H+ + NADH -> 10-methyl-dodecanoyl-ACP + NAD+ in the cytosol. 10-methyl-trans-dodec-2-enoyl-ACPNAD+ oxidoreductase (A-specific), encoded by g.23273.CDS.3761.
- 4-methyl-pentanoyl-ACP + H+ + Malonyl-[acyl-carrier protein] -> 6-methyl-3-oxo-heptanoyl-ACP + acyl carrier protein + CO2 in the cytosol. 4-methyl-pentanoyl-ACPmalonyl-[acyl-carrier-protein] C-acyltransferase (decarboxylating), encoded by g.23273.CDS.3039 and (g.23273.CDS.3385 or g.23273.CDS.26).
- 6-methyl-3-oxo-heptanoyl-ACP + H+ + NADPH <-> 6-methyl-3-hydroxy-heptanoyl-ACP + NADP+ in the cytosol. 6-methyl-3-oxo-heptanoyl-ACPNADP+ oxidoreductase, encoded by g.23273.CDS.4442 or g.23273.CDS.3269 or g.23273.CDS.486 or g.23273.CDS.4137 or g.23273.CDS.3287 or g.23273.CDS.3619 or g.23273.CDS.4981 or g.23273.CDS.559 or g.23273.CDS.2120 or g.23273.CDS.3570 or g.23273.CDS.2981.
- Butyryl-ACP (n-C4:0ACP) + H+ + Malonyl-[acyl-carrier protein] -> 3-Oxohexanoyl-[acyl-carrier protein] + acyl carrier protein + CO2 in the cytosol. 3-oxoacyl-[acyl-carrier-protein] synthase (n-C6:0) (EC 2.3.1.86), encoded by ((g.23273.CDS.26 or g.23273.CDS.3385) and g.23273.CDS.3039) or g.23273.CDS.5349.
- 3-Oxohexanoyl-[acyl-carrier protein] + H+ + NADPH <-> (R)-3-Hydroxyhexanoyl-[acyl-carrier protein] + NADP+ in the cytosol. 3-oxoacyl-[acyl-carrier-protein] reductase (n-C6:0) (EC 1.1.1.100, 2.3.1.-, 2.3.1.85), encoded by g.23273.CDS.3619 or g.23273.CDS.3287 or g.23273.CDS.3570 or g.23273.CDS.2981 or g.23273.CDS.4981 or g.23273.CDS.559 or g.23273.CDS.2120 or g.23273.CDS.3269 or g.23273.CDS.4442 or g.23273.CDS.4137 or g.23273.CDS.486.
- 6-methyl-heptanoyl-ACP + H+ + Malonyl-[acyl-carrier protein] -> 8-methyl-3-oxo-nonanoyl-ACP + acyl carrier protein + CO2 in the cytosol. 6-methyl-heptanoyl-ACPmalonyl-[acyl-carrier-protein] C-acyltransferase (decarboxylating), encoded by (g.23273.CDS.3385 or g.23273.CDS.26) and g.23273.CDS.3039.
- 8-methyl-3-oxo-nonanoyl-ACP + H+ + NADPH <-> 8-methyl-3-hydroxy-nonanoyl-ACP + NADP+ in the cytosol. 8-methyl-3-oxo-nonanoyl-ACPNADP+ oxidoreductase, encoded by g.23273.CDS.486 or g.23273.CDS.4137 or g.23273.CDS.4442 or g.23273.CDS.3269 or g.23273.CDS.559 or g.23273.CDS.4981 or g.23273.CDS.2120 or g.23273.CDS.3570 or g.23273.CDS.2981 or g.23273.CDS.3287 or g.23273.CDS.3619.
- H+ + Hexanoyl-ACP (n-C6:0ACP) + Malonyl-[acyl-carrier protein] -> 3-Oxooctanoyl-[acyl-carrier protein] + acyl carrier protein + CO2 in the cytosol. 3-oxoacyl-[acyl-carrier-protein] synthase (n-C8:0) (EC 2.3.1.86), encoded by (g.23273.CDS.3039 and (g.23273.CDS.3385 or g.23273.CDS.26)) or g.23273.CDS.5349.
- 3-Oxooctanoyl-[acyl-carrier protein] + H+ + NADPH <-> (R)-3-Hydroxyoctanoyl-[acyl-carrier protein] + NADP+ in the cytosol. 3-oxoacyl-[acyl-carrier-protein] reductase (n-C8:0) (EC 1.1.1.100, 2.3.1.-, 2.3.1.85), encoded by g.23273.CDS.3269 or g.23273.CDS.4442 or g.23273.CDS.4137 or g.23273.CDS.486 or g.23273.CDS.3619 or g.23273.CDS.3287 or g.23273.CDS.3570 or g.23273.CDS.2981 or g.23273.CDS.559 or g.23273.CDS.4981 or g.23273.CDS.2120.
- 8-methyl-nonanoyl-ACP + H+ + Malonyl-[acyl-carrier protein] -> 10-methyl-3-oxo-undecanoyl-ACP + acyl carrier protein + CO2 in the cytosol. 8-methyl-nonanoyl-ACPmalonyl-[acyl-carrier-protein] C-acyltransferase (decarboxylating), encoded by g.23273.CDS.3039 and (g.23273.CDS.26 or g.23273.CDS.3385).
- 10-methyl-3-oxo-undecanoyl-ACP + H+ + NADPH <-> 10-methyl-3-hydroxy-undecanoyl-ACP + NADP+ in the cytosol. 10-methyl-3-oxo-undecanoyl-ACPNADP+ oxidoreductase, encoded by g.23273.CDS.4137 or g.23273.CDS.486 or g.23273.CDS.3269 or g.23273.CDS.4442 or g.23273.CDS.3570 or g.23273.CDS.2981 or g.23273.CDS.2120 or g.23273.CDS.559 or g.23273.CDS.4981 or g.23273.CDS.3619 or g.23273.CDS.3287.
- Acetyl-ACP + H+ + Malonyl-[acyl-carrier protein] -> acyl carrier protein + Acetoacetyl-ACP + CO2 in the cytosol. beta-ketoacyl-ACP synthase (EC 2.3.1.-, 2.3.1.179, 2.3.1.180), encoded by ((g.23273.CDS.26 or g.23273.CDS.3385) and g.23273.CDS.3039) or g.23273.CDS.5349.
- Acetoacetyl-ACP + H+ + NADPH <-> (3R)-3-Hydroxyacyl-[acyl-carrier protein] + NADP+ in the cytosol. 3-oxoacyl-[acyl-carrier-protein] reductase (n-C4:0) (EC 1.1.1.100), encoded by g.23273.CDS.4442 or g.23273.CDS.3269 or g.23273.CDS.486 or g.23273.CDS.4137 or g.23273.CDS.3619 or g.23273.CDS.3287 or g.23273.CDS.2120 or g.23273.CDS.4981 or g.23273.CDS.559 or g.23273.CDS.2981 or g.23273.CDS.3570.
- 2 H+ + Malonyl-[acyl-carrier protein] + Myristoyl-ACP (n-C14:0ACP) + NADPH -> R-3-hydroxypalmitoyl-[acyl-carrier protein] + acyl carrier protein + CO2 + NADP+ in the cytosol. 3-hydroxy-palmetoyl-ACP synthesis, no gene assigned.
- 10-methyl-trans-undec-2-enoyl-ACP + H+ + NADH -> 10-methyl-undecanoyl-ACP + NAD+ in the cytosol. 10-methyl-trans-undec-2-enoyl-ACPNAD+ oxidoreductase (A-specific), encoded by g.23273.CDS.3761.
- H+ + NADH + trans-Dodec-2-enoyl-[acyl-carrier protein] -> Dodecanoyl-ACP (n-C12:0ACP) + NAD+ in the cytosol. enoyl-[acyl-carrier-protein] reductase (NADH) (n-C12:0) (EC 2.3.1.-), encoded by g.23273.CDS.3761.
- H+ + NADH + trans-3-cis-5-dodecenoyl-[acyl-carrier protein] -> cis-dodec-5-enoyl-[acyl-carrier protein] (n-C12:1) + NAD+ in the cytosol. enoyl-[acyl-carrier-protein] reductase (NADH) (n-C12:1) (EC 1.3.1.9), no gene assigned.
- 12-methyl-trans-tridec-2-enoyl-ACP + H+ + NADH -> 12-methyl-tridecanoyl-ACP + NAD+ in the cytosol. 12-methyl-trans-tridec-2-enoyl-ACPNAD+ oxidoreductase (A-specific), encoded by g.23273.CDS.3761.
- H+ + NADH + trans-Tetradec-2-enoyl-[acyl-carrier protein] -> Myristoyl-ACP (n-C14:0ACP) + NAD+ in the cytosol. enoyl-[acyl-carrier-protein] reductase (NADH) (n-C14:0) (EC 2.3.1.-), encoded by g.23273.CDS.3761.
- H+ + NADH + trans-3-cis-7-myristoleoyl-[acyl-carrier protein] -> NAD+ + cis-tetradec-7-enoyl-[acyl-carrier protein] (n-C14:1) in the cytosol. enoyl-[acyl-carrier-protein] reductase (NADH) (n-C14:1) (EC 1.3.1.9), no gene assigned.
- 14-methyl-trans-pentadec-2-enoyl-ACP + H+ + NADH -> 14-methyl-pentadecanoyl-ACP + NAD+ in the cytosol. 14-methyl-trans-pentadec-2-enoyl-ACPNAD+ oxidoreductase (A-specific), encoded by g.23273.CDS.3761.
- H+ + NADH + trans-Hexadec-2-enoyl-[acyl-carrier protein] -> NAD+ + Palmitoyl-ACP (n-C16:0ACP) in the cytosol. enoyl-[acyl-carrier-protein] reductase (NADH) (n-C16:0) (EC 1.3.1.9), encoded by g.23273.CDS.3761.
- H+ + NADH + trans-3-cis-9-palmitoleoyl-[acyl-carrier protein] -> cis-hexadec-9-enoyl-[acyl-carrier protein] (n-C16:1) + NAD+ in the cytosol. enoyl-[acyl-carrier-protein] reductase (NADH) (n-C16:1) (EC 1.3.1.9), no gene assigned.
- H+ + NADH + trans-octadec-2-enoyl-[acyl-carrier protein] -> NAD+ + Octadecanoyl-ACP (n-C18:0ACP) in the cytosol. enoyl-[acyl-carrier-protein] reductase (NADH) (n-C18:0) (EC 1.3.1.9), encoded by g.23273.CDS.3761.
- H+ + NADH + trans-3-cis-11-vacceoyl-[acyl-carrier protein] -> NAD+ + cis-octadec-11-enoyl-[acyl-carrier protein] (n-C18:1) in the cytosol. enoyl-[acyl-carrier-protein] reductase (NADH) (n-C18:1) (EC 1.3.1.9), no gene assigned.
- But-2-enoyl-[acyl-carrier protein] + H+ + NADH -> Butyryl-ACP (n-C4:0ACP) + NAD+ in the cytosol. enoyl-[acyl-carrier-protein] reductase (NADH) (n-C4:0) (EC 2.3.1.-), encoded by g.23273.CDS.3761.
- 4-methyl-trans-pent-2-enoyl-ACP + H+ + NADH -> 4-methyl-pentanoyl-ACP + NAD+ in the cytosol. 4-methyl-trans-pent-2-enoyl-ACPNAD+ oxidoreductase (A-specific), encoded by g.23273.CDS.3761.
- H+ + NADH + trans-Hex-2-enoyl-[acyl-carrier protein] -> Hexanoyl-ACP (n-C6:0ACP) + NAD+ in the cytosol. enoyl-[acyl-carrier-protein] reductase (NADH) (n-C6:0) (EC 2.3.1.-), encoded by g.23273.CDS.3761.
- 6-methyl-trans-hept-2-enoyl-ACP + H+ + NADH -> 6-methyl-heptanoyl-ACP + NAD+ in the cytosol. 6-methyl-trans-hept-2-enoyl-ACPNAD+ oxidoreductase (A-specific), encoded by g.23273.CDS.3761.
- H+ + NADH + trans-Oct-2-enoyl-[acyl-carrier protein] -> NAD+ + Octanoyl-ACP (n-C8:0ACP) in the cytosol. enoyl-[acyl-carrier-protein] reductase (NADH) (n-C8:0) (EC 2.3.1.-), encoded by g.23273.CDS.3761.
- 8-methyl-trans-non-2-enoyl-ACP + H+ + NADH -> 8-methyl-nonanoyl-ACP + NAD+ in the cytosol. 8-methyl-trans-non-2-enoyl-ACPNAD+ oxidoreductase (A-specific), encoded by g.23273.CDS.3761.
- 2-Methylprop-2-enoyl-CoA + H2O -> (S)-3-Hydroxyisobutyryl-CoA in the cytosol. 3-hydroxyacyl-CoA dehydratase (3-hydroxyisobutyryl-CoA) (EC 4.2.1.17), encoded by g.23273.CDS.1937 or g.23273.CDS.5534.
- 2-methylcrotonoyl-CoA(4-) + H2O <-> (2S,3S)-3-hydroxy-2-methylbutanoyl-CoA(4-) in the cytosol. 2-Methylprop-2-enoyl-CoA (2-Methylbut-2-enoyl-CoA), encoded by g.23273.CDS.1937 or g.23273.CDS.5534.
- (2S,3S)-3-hydroxy-2-methylbutanoyl-CoA(4-) + NAD+ <-> 2-methylacetoacetyl-CoA(4-) + H+ + NADH in the cytosol. 3-hydroxyacyl-CoA dehydrogenase (2-Methylacetoacetyl-CoA) (EC 1.1.1.178, 1.1.1.35), encoded by ((g.23273.CDS.5534 or g.23273.CDS.1937) and unknown gene) or (g.23273.CDS.1937 or g.23273.CDS.5534).
- ATP + CoA + tetradecanoate (n-C14:0) <-> AMP + Diphosphate + Tetradecanoyl-CoA (n-C14:0CoA) in the cytosol. fatty-acid--CoA ligase (tetradecanoate), encoded by g.23273.CDS.629 or g.23273.CDS.4000.
- ATP + CoA + Hexadecanoate (n-C16:0) <-> AMP + Palmitoyl-CoA (n-C16:0CoA) + Diphosphate in the cytosol. fatty-acid--CoA ligase (hexadecanoate) (EC 6.2.1.3), encoded by g.23273.CDS.629 or g.23273.CDS.4000.
- ATP + CoA + Hexadecenoate (n-C16:1) <-> AMP + Hexadecenoyl-CoA (n-C16:1CoA) + Diphosphate in the cytosol. Fatty-Acid- Coenzyme A Ligase (Hexadecenoate), encoded by g.23273.CDS.629 or g.23273.CDS.4000.
- ATP + CoA + octadecanoate (n-C18:0) <-> AMP + Diphosphate + Stearoyl-CoA (n-C18:0CoA) in the cytosol. fatty-acid--CoA ligase (octadecanoate) (EC 6.2.1.3), encoded by g.23273.CDS.4000 or g.23273.CDS.629.
- ATP + CoA + octadecenoate (n-C18:1) <-> AMP + Octadecenoyl-CoA (n-C18:1CoA) + Diphosphate in the cytosol. fatty-acid--CoA ligase (octadecenoate), encoded by g.23273.CDS.4000 or g.23273.CDS.629.
- ATP + CoA + Fatty acid (Anteiso-C15:0) <-> fa4coa,Anteiso-C15:0 CoA Anteisopentadecanoyl-CoA + AMP + Diphosphate in the cytosol. fatty-acid--CoA ligase (ANTEISO15), encoded by g.23273.CDS.629 or g.23273.CDS.4000.
- ATP + CoA + Fatty acid (Anteiso-C17:0) <-> fa12coa,Anteiso-C17:0 CoA Anteisoheptadecanoyl-CoA + AMP + Diphosphate in the cytosol. fatty-acid--CoA ligase (ANTEISO17), encoded by g.23273.CDS.4000 or g.23273.CDS.629.
- ATP + CoA + Fatty acid (Iso-C14:0) <-> AMP + fa1coa,Iso-C14:0 CoA Isotetradecanoyl-CoA + Diphosphate in the cytosol. fatty-acid--CoA ligase (ISO14), encoded by g.23273.CDS.4000 or g.23273.CDS.629.
- ATP + CoA + Fatty acid (Iso-C15:0) <-> AMP + fa3coa,Iso-C15:0 CoA Isopentadecanoyl-CoA + Diphosphate in the cytosol. fatty-acid--CoA ligase (ISO15), encoded by g.23273.CDS.629 or g.23273.CDS.4000.
- ATP + CoA + Fatty acid (iso-C16:0) <-> AMP + fa6coa,Iso-C16:0 CoA Isohexadecanoyl-CoA + Diphosphate in the cytosol. fatty-acid--CoA ligase (ISO16), encoded by g.23273.CDS.4000 or g.23273.CDS.629.
- ATP + CoA + Fatty acid (Iso-C17:0) <-> AMP + fa11coa, Iso-C17:0 CoA Isoheptadecanoyl-CoA + Diphosphate in the cytosol. fatty-acid--CoA ligase (ISO17), encoded by g.23273.CDS.629 or g.23273.CDS.4000.
- Acetoacetyl-CoA + H+ + NADH <-> (S)-3-hydroxybutanoyl-CoA(4-) + NAD+ in the cytosol. 3-hydroxyacyl-CoA dehydrogenase (acetoacetyl-CoA) (EC 1.1.1.35), encoded by ((g.23273.CDS.5534 or g.23273.CDS.1937) and unknown gene) or (g.23273.CDS.1937 or g.23273.CDS.5534).
- (S)-3-hydroxybutanoyl-CoA(4-) <-> crotonoyl-CoA(4-) + H2O in the cytosol. 3-hydroxyacyl-CoA dehydratase (3-hydroxybutanoyl-CoA) (EC 4.2.1.150, 4.2.1.17, 4.2.1.55), encoded by g.23273.CDS.5534 or g.23273.CDS.1937.
- 3-Oxohexanoyl-CoA + H+ + NADH <-> (S)-3-Hydroxyhexanoyl-CoA + NAD+ in the cytosol. 3-hydroxyacyl-CoA dehydrogenase (3-oxohexanoyl-CoA) (EC 1.1.1.211, 1.1.1.35), encoded by (unknown gene and (g.23273.CDS.5534 or g.23273.CDS.1937)) or (g.23273.CDS.5534 or g.23273.CDS.1937).
- 3-Oxooctanoyl-CoA + H+ + NADH <-> (S)-3-Hydroxyoctanoyl-CoA + NAD+ in the cytosol. 3-hydroxyacyl-CoA dehydrogenase (3-oxooctanoyl-CoA) (EC 1.1.1.211, 1.1.1.35), encoded by (unknown gene and (g.23273.CDS.5534 or g.23273.CDS.1937)) or (g.23273.CDS.5534 or g.23273.CDS.1937).
- (S)-3-Hydroxyoctanoyl-CoA <-> H2O + trans-Oct-2-enoyl-CoA in the cytosol. 3-hydroxyacyl-CoA dehydratase (3-hydroxyoctanoyl-CoA) (EC 4.2.1.17, 4.2.1.74), encoded by g.23273.CDS.1937 or g.23273.CDS.5534.
- 3-Oxodecanoyl-CoA + H+ + NADH <-> (S)-3-Hydroxydecanoyl-CoA + NAD+ in the cytosol. 3-hydroxyacyl-CoA dehydrogenase (3-oxodecanoyl-CoA) (EC 1.1.1.211, 1.1.1.35), encoded by ((g.23273.CDS.1937 or g.23273.CDS.5534) and unknown gene) or (g.23273.CDS.1937 or g.23273.CDS.5534).
- (S)-3-Hydroxydecanoyl-CoA <-> trans-Dec-2-enoyl-CoA + H2O in the cytosol. 3-hydroxyacyl-CoA dehydratase (3-hydroxydecanoyl-CoA) (EC 4.2.1.17, 4.2.1.74), encoded by g.23273.CDS.5534 or g.23273.CDS.1937.
- 3-Oxododecanoyl-CoA + H+ + NADH <-> (S)-3-Hydroxydodecanoyl-CoA + NAD+ in the cytosol. 3-hydroxyacyl-CoA dehydrogenase (3-oxododecanoyl-CoA) (EC 1.1.1.211, 1.1.1.35), encoded by (unknown gene and (g.23273.CDS.1937 or g.23273.CDS.5534)) or (g.23273.CDS.5534 or g.23273.CDS.1937).
- (S)-3-Hydroxydodecanoyl-CoA <-> trans-Dodec-2-enoyl-CoA + H2O in the cytosol. 3-hydroxyacyl-CoA dehydratase (3-hydroxydodecanoyl-CoA) (EC 4.2.1.17, 4.2.1.74), encoded by g.23273.CDS.1937 or g.23273.CDS.5534.
- 3-Oxotetradecanoyl-CoA + H+ + NADH <-> (S)-3-Hydroxytetradecanoyl-CoA + NAD+ in the cytosol. 3-hydroxyacyl-CoA dehydrogenase (3-oxotetradecanoyl-CoA) (EC 1.1.1.211, 1.1.1.35), encoded by ((g.23273.CDS.5534 or g.23273.CDS.1937) and unknown gene) or (g.23273.CDS.5534 or g.23273.CDS.1937).
- (S)-3-Hydroxytetradecanoyl-CoA <-> H2O + trans-Tetradec-2-enoyl-CoA in the cytosol. 3-hydroxyacyl-CoA dehydratase (3-hydroxytetradecanoyl-CoA) (EC 4.2.1.17, 4.2.1.74), encoded by g.23273.CDS.5534 or g.23273.CDS.1937.
- 3-oxopalmitoyl-CoA(4-) + H+ + NADH <-> (S)-3-Hydroxyhexadecanoyl-CoA + NAD+ in the cytosol. 3-hydroxyacyl-CoA dehydrogenase (3-oxohexadecanoyl-CoA) (EC 1.1.1.211, 1.1.1.35), encoded by (unknown gene and (g.23273.CDS.5534 or g.23273.CDS.1937)) or (g.23273.CDS.1937 or g.23273.CDS.5534).
- (S)-3-Hydroxyhexadecanoyl-CoA <-> H2O + trans-Hexadec-2-enoyl-CoA in the cytosol. 3-hydroxyacyl-CoA dehydratase (3-hydroxyhexadecanoyl-CoA) (EC 4.2.1.17, 4.2.1.74), encoded by g.23273.CDS.1937 or g.23273.CDS.5534.
- (3S)-3-Hydroxyadipyl-CoA + NAD+ -> H+ + NADH + 3-Oxoadipyl-CoA in the cytosol. 3-hydroxyadipyl-CoA dehydrogenase (NADH) (EC 1.1.1.157, 1.1.1.35), encoded by ((g.23273.CDS.5534 or g.23273.CDS.1937) and unknown gene) or (g.23273.CDS.1937 or g.23273.CDS.5534).